L-serine biosynthesis I in Isoalcanivorax pacificus
Subsystem of Alcanivorax-pacificus (paromita98/RECONSTRUCTION-OF-GENOME-SCALE-METABOLIC-MODEL), a genome-scale metabolic model of Isoalcanivorax pacificus. It holds 5 reactions and 3 genes.

1. O-phospho-L-serine phosphohydrolase (rxn00420_c0), EC 3.1.3.3
   H2O + phosphoserine -> Phosphate + L-Serine  (cytosol)
   Genes: NZ_CP004387_1_3555469_3556662
   KEGG R00582; MetaNetX MNXR103260

2. 3-Phospho-D-glycerate:NAD+ 2-oxidoreductase (rxn01101_c0), EC 1.1.1.95
   NAD + 3-Phosphoglycerate <-> H+ + NADH + 3-Phosphonooxypyruvate  (cytosol)
   Genes: NZ_CP004387_1_189541_188315
   KEGG R01513; MetaNetX MNXR102527

3. 3-Phosphoserine:2-oxoglutarate aminotransferase (rxn02914_c0), EC 2.6.1.52
   2-Oxoglutarate + phosphoserine <-> L-Glutamate + 3-Phosphonooxypyruvate  (cytosol)
   Genes: NZ_CP004387_1_2385288_2384218
   KEGG R04173; MetaNetX MNXR103225

4. O-Phospho-4-hydroxy-L-threonine:2-oxoglutarate aminotransferase (rxn03445_c0), EC 2.6.1.52
   2-Oxoglutarate + 4-(Phosphonooxy)-threonine <-> L-Glutamate + 2-Oxo-3-hydroxy-4-phosphobutanoate  (cytosol)
   Genes: NZ_CP004387_1_2385288_2384218
   KEGG R05085; MetaNetX MNXR102169

5. D-O-Phosphoserine phosphohydrolase (rxn02046_c0), EC 3.1.3.3
   H2O + D-O-Phosphoserine -> Phosphate + D-Serine  (cytosol)
   Genes: NZ_CP004387_1_3555469_3556662
   KEGG R02853; MetaNetX MNXR103265